# Metabolic pathways - Escherichia coli B C3029 (part 3 of 10)
KEGG pathway ecob01100
Organism: Escherichia coli B C3029 (Prokaryotes > Bacteria > Enterobacteria > Escherichia)
Genes are placed on KEGG's reference pathway by orthology. The organism may not use every step.

Ubiquinone biosynthesis, prokaryotes, chorismate (+ polyprenyl-PP) => ubiquinol (module M00117, complete in this genome):
(5) 2-Polyprenyl-6-hydroxyphenol <=> 2-Polyprenyl-6-methoxyphenol. 2-Polyprenyl-6-hydroxyphenol + S-Adenosyl-L-methionine <=> 2-Polyprenyl-6-methoxyphenol + S-Adenosyl-L-homocysteine (R08769, EC 2.1.1.222). Catalysed by 2-polyprenyl-6-hydroxyphenyl methylase / 3-demethylubiquinone-9 3-methyltransferase: C3029_15340.
(6) 2-Polyprenyl-6-methoxyphenol <=> 2-Methoxy-6-all-trans-polyprenyl-1,4-benzoquinol. 2-Polyprenyl-6-methoxyphenol + Oxygen <=> 2-Methoxy-6-all-trans-polyprenyl-1,4-benzoquinol + H2O (R12658, EC 1.14.13.-). Catalysed by 2-octaprenyl-6-methoxyphenol hydroxylase: C3029_18500.
(7) 2-Methoxy-6-all-trans-polyprenyl-1,4-benzoquinol <=> 5-Methoxy-2-methyl-3-(all-trans-polyprenyl)benzene-1,4-diol. S-Adenosyl-L-methionine + 2-Methoxy-6-all-trans-polyprenyl-1,4-benzoquinol <=> S-Adenosyl-L-homocysteine + 5-Methoxy-2-methyl-3-(all-trans-polyprenyl)benzene-1,4-diol (R09737, EC 2.1.1.201). Catalysed by demethylmenaquinone methyltransferase / 2-methoxy-6-polyprenyl-1,4-benzoquinol methylase: ubiE.
(8) 5-Methoxy-2-methyl-3-(all-trans-polyprenyl)benzene-1,4-diol <=> 3-Demethylubiquinol. 5-Methoxy-2-methyl-3-(all-trans-polyprenyl)benzene-1,4-diol + Reduced acceptor + Oxygen <=> 3-Demethylubiquinol + Acceptor + H2O (R12067, EC 1.14.99.60). Catalysed by 3-demethoxyubiquinol 3-hydroxylase: ubiF (C3029_06935).
(9) 3-Demethylubiquinol <=> Ubiquinol. S-Adenosyl-L-methionine + 3-Demethylubiquinol <=> S-Adenosyl-L-homocysteine + Ubiquinol (R12657, EC 2.1.1.64). Catalysed by 2-polyprenyl-6-hydroxyphenyl methylase / 3-demethylubiquinone-9 3-methyltransferase: C3029_15340.

C5 isoprenoid biosynthesis, non-mevalonate pathway (module M00096, complete in this genome):
(1) D-Glyceraldehyde 3-phosphate + Pyruvate <=> 1-Deoxy-D-xylulose 5-phosphate. Pyruvate + D-Glyceraldehyde 3-phosphate <=> 1-Deoxy-D-xylulose 5-phosphate + CO2 (R05636, EC 2.2.1.7). Catalysed by 1-deoxy-D-xylulose-5-phosphate synthase: C3029_05680.
(2) 1-Deoxy-D-xylulose 5-phosphate <=> 2-C-Methyl-D-erythritol 4-phosphate. 2-C-Methyl-D-erythritol 4-phosphate + NADP+ <=> 1-Deoxy-D-xylulose 5-phosphate + NADPH + H+ (R05688, EC 1.1.1.267). Catalysed by 1-deoxy-D-xylulose-5-phosphate reductoisomerase: C3029_04635.
(3) 2-C-Methyl-D-erythritol 4-phosphate <=> 4-(Cytidine 5'-diphospho)-2-C-methyl-D-erythritol. 2-C-Methyl-D-erythritol 4-phosphate + CTP <=> 4-(Cytidine 5'-diphospho)-2-C-methyl-D-erythritol + Diphosphate (R05633, EC 2.7.7.60). Catalysed by 2-C-methyl-D-erythritol 4-phosphate cytidylyltransferase: C3029_17700.
(4) 4-(Cytidine 5'-diphospho)-2-C-methyl-D-erythritol <=> 2-Phospho-4-(cytidine 5'-diphospho)-2-C-methyl-D-erythritol. 4-(Cytidine 5'-diphospho)-2-C-methyl-D-erythritol + ATP <=> 2-Phospho-4-(cytidine 5'-diphospho)-2-C-methyl-D-erythritol + ADP (R05634, EC 2.7.1.148). Catalysed by 4-diphosphocytidyl-2-C-methyl-D-erythritol kinase: C3029_10430.
(5) 2-Phospho-4-(cytidine 5'-diphospho)-2-C-methyl-D-erythritol <=> 2-C-Methyl-D-erythritol 2,4-cyclodiphosphate. 2-Phospho-4-(cytidine 5'-diphospho)-2-C-methyl-D-erythritol <=> 2-C-Methyl-D-erythritol 2,4-cyclodiphosphate + CMP (R05637, EC 4.6.1.12). Catalysed by 2-C-methyl-D-erythritol 2,4-cyclodiphosphate synthase: ispF (C3029_17695).
(6) 2-C-Methyl-D-erythritol 2,4-cyclodiphosphate <=> 1-Hydroxy-2-methyl-2-butenyl 4-diphosphate. 2-C-Methyl-D-erythritol 2,4-cyclodiphosphate + 2 Reduced ferredoxin <=> 1-Hydroxy-2-methyl-2-butenyl 4-diphosphate + H2O + 2 Oxidized ferredoxin (R08689, EC 1.17.7.1). Catalysed by (E)-4-hydroxy-3-methylbut-2-enyl-diphosphate synthase: C3029_16655. Alternatively: 1-Hydroxy-2-methyl-2-butenyl 4-diphosphate + H2O + Oxidized flavodoxin <=> 2-C-Methyl-D-erythritol 2,4-cyclodiphosphate + Reduced flavodoxin (R10859, EC 1.17.7.3). Catalysed by (E)-4-hydroxy-3-methylbut-2-enyl-diphosphate synthase: C3029_16655.
(7) 1-Hydroxy-2-methyl-2-butenyl 4-diphosphate <=> Isopentenyl diphosphate. 1-Hydroxy-2-methyl-2-butenyl 4-diphosphate + 2 Reduced ferredoxin + 2 H+ <=> Isopentenyl diphosphate + 2 Oxidized ferredoxin + H2O (R05884, EC 1.17.7.4). Catalysed by 4-hydroxy-3-methylbut-2-en-1-yl diphosphate reductase: ispH (C3029_03885).
(8) Isopentenyl diphosphate <=> Dimethylallyl diphosphate (R01123, EC 5.3.3.2). Catalysed by isopentenyl-diphosphate Delta-isomerase: C3029_18590.

Thiamine biosynthesis, prokaryotes, AIR (+ DXP/tyrosine) => TMP/TPP (module M00127, complete in this genome):
(1) Sulfur-carrier protein <=> Adenylyl-[sulfur-carrier protein]. Sulfur-carrier protein + ATP <=> Adenylyl-[sulfur-carrier protein] + Diphosphate (R07459, EC 2.7.7.73). Catalysed by sulfur carrier protein ThiS adenylyltransferase: C3029_01595.
(2) Adenylyl-[sulfur-carrier protein] <=> Thiocarboxy-[sulfur-carrier protein]. [Enzyme]-S-sulfanylcysteine + Adenylyl-[sulfur-carrier protein] + Reduced acceptor <=> AMP + Thiocarboxy-[sulfur-carrier protein] + [Enzyme]-cysteine + Acceptor (R07461, EC 2.8.1.4). Catalysed by tRNA uracil 4-sulfurtransferase: C3029_05695.
(3) New starting compound: L-Tyrosine <=> Iminoglycine. L-Tyrosine + S-Adenosyl-L-methionine + Reduced acceptor <=> Iminoglycine + 4-Cresol + 5'-Deoxyadenosine + L-Methionine + Acceptor (R10246, EC 4.1.99.19). Catalysed by 2-iminoacetate synthase: thiH (C3029_01580).
(4) 1-Deoxy-D-xylulose 5-phosphate + Iminoglycine + Thiocarboxy-[sulfur-carrier protein] <=> 2-[(2R,5Z)-2-Carboxy-4-methylthiazol-5(2H)-ylidene]ethyl phosphate. 1-Deoxy-D-xylulose 5-phosphate + Iminoglycine + Thiocarboxy-[sulfur-carrier protein] <=> 2-[(2R,5Z)-2-Carboxy-4-methylthiazol-5(2H)-ylidene]ethyl phosphate + Sulfur-carrier protein + 2 H2O (R10247, EC 2.8.1.10). Catalysed by thiazole synthase: C3029_01585.
(5) 2-[(2R,5Z)-2-Carboxy-4-methylthiazol-5(2H)-ylidene]ethyl phosphate <=> 2-(2-Carboxy-4-methylthiazol-5-yl)ethyl phosphate. Reaction R09977. No gene is listed for this step.
(6) New starting compound: Aminoimidazole ribotide <=> 4-Amino-2-methyl-5-(phosphooxymethyl)pyrimidine. Aminoimidazole ribotide + S-Adenosyl-L-methionine <=> 4-Amino-2-methyl-5-(phosphooxymethyl)pyrimidine + 5'-Deoxyadenosine + L-Methionine + Formate + CO (R03472, EC 4.1.99.17). Catalysed by phosphomethylpyrimidine synthase: C3029_01605.
(7) 4-Amino-2-methyl-5-(phosphooxymethyl)pyrimidine <=> 4-Amino-5-hydroxymethyl-2-methylpyrimidine diphosphate. ATP + 4-Amino-2-methyl-5-(phosphooxymethyl)pyrimidine <=> ADP + 4-Amino-5-hydroxymethyl-2-methylpyrimidine diphosphate (R04509, EC 2.7.4.7). Catalysed by hydroxymethylpyrimidine/phosphomethylpyrimidine kinase: C3029_14670.
(8) 4-Amino-5-hydroxymethyl-2-methylpyrimidine diphosphate + 2-(2-Carboxy-4-methylthiazol-5-yl)ethyl phosphate <=> Thiamin monophosphate. 4-Amino-5-hydroxymethyl-2-methylpyrimidine diphosphate + 2-(2-Carboxy-4-methylthiazol-5-yl)ethyl phosphate <=> Thiamin monophosphate + Diphosphate + CO2 (R10712, EC 2.5.1.3). Catalysed by thiamine-phosphate pyrophosphorylase: C3029_01600.
(9) Thiamin monophosphate <=> Thiamin diphosphate. ATP + Thiamin monophosphate <=> ADP + Thiamin diphosphate (R00617, EC 2.7.4.16). Catalysed by thiamine-monophosphate kinase: C3029_05665.

Deoxyribonucleotide biosynthesis, ADP/GDP/CDP/UDP => dATP/dGTP/dCTP/dUTP (module M00053, complete in this genome):
(1) ADP <=> dADP. dADP + Thioredoxin disulfide + H2O <=> Thioredoxin + ADP (R02017, EC 1.17.4.1). Catalysed by ribonucleoside-diphosphate reductase alpha chain: C3029_15355, C3029_17335; ribonucleoside-diphosphate reductase beta chain: C3029_15360, C3029_17340.
(2) dADP <=> dATP. ATP + dADP <=> ADP + dATP (R01137, EC 2.7.4.6). Catalysed by nucleoside-diphosphate kinase: C3029_16670.
(3) New starting compound: GDP <=> dGDP. dGDP + Thioredoxin disulfide + H2O <=> GDP + Thioredoxin (R02019, EC 1.17.4.1). Catalysed by ribonucleoside-diphosphate reductase alpha chain: C3029_15355, C3029_17335; ribonucleoside-diphosphate reductase beta chain: C3029_15360, C3029_17340.
(4) dGDP <=> dGTP. ATP + dGDP <=> ADP + dGTP (R01857, EC 2.7.4.6). Catalysed by nucleoside-diphosphate kinase: C3029_16670.
(5) New starting compound: CDP <=> dCDP. dCDP + Thioredoxin disulfide + H2O <=> Thioredoxin + CDP (R02024, EC 1.17.4.1). Catalysed by ribonucleoside-diphosphate reductase alpha chain: C3029_15355, C3029_17335; ribonucleoside-diphosphate reductase beta chain: C3029_15360, C3029_17340.
(6) dCDP <=> dCTP. ATP + dCDP <=> ADP + dCTP (R02326, EC 2.7.4.6). Catalysed by nucleoside-diphosphate kinase: C3029_16670.
(7) New starting compound: UDP <=> dUDP. dUDP + Thioredoxin disulfide + H2O <=> Thioredoxin + UDP (R02018, EC 1.17.4.1). Catalysed by ribonucleoside-diphosphate reductase alpha chain: C3029_15355, C3029_17335; ribonucleoside-diphosphate reductase beta chain: C3029_15360, C3029_17340.
(8) dUDP <=> dUTP. ATP + dUDP <=> ADP + dUTP (R02331, EC 2.7.4.6). Catalysed by nucleoside-diphosphate kinase: C3029_16670.

Gluconeogenesis, oxaloacetate => fructose-6P (module M00003, complete in this genome):
(1) Oxaloacetate <=> Phosphoenolpyruvate. ATP + Oxaloacetate <=> ADP + Phosphoenolpyruvate + CO2 (R00341, EC 4.1.1.49). Catalysed by phosphoenolpyruvate carboxykinase (ATP): C3029_21035.
(2) Phosphoenolpyruvate <=> 2-Phospho-D-glycerate. Reaction R00658 (eno), as in step 9 of module M00001.
(3) 2-Phospho-D-glycerate <=> 3-Phospho-D-glycerate. Reaction R01518 (gpmA, C3029_22195, C3029_03360), as in step 8 of module M00001.
(4) 3-Phospho-D-glycerate <=> 3-Phospho-D-glyceroyl phosphate. Reaction R01512 (C3029_18405), as in step 7 of module M00001.
(5) 3-Phospho-D-glyceroyl phosphate <=> D-Glyceraldehyde 3-phosphate. Reaction R01061 (C3029_11435, C3029_13300), as in step 6 of module M00001.
(6) D-Glyceraldehyde 3-phosphate <=> Glycerone phosphate. Reaction R01015 (C3029_01215), as in step 5 of module M00001.
(7) Glycerone phosphate + D-Glyceraldehyde 3-phosphate <=> D-Fructose 1,6-bisphosphate. Reaction R01068 (C3029_18410, C3029_14640), as in step 4 of module M00001.
(8) D-Fructose 1,6-bisphosphate <=> D-Fructose 6-phosphate. D-Fructose 1,6-bisphosphate + H2O <=> D-Fructose 6-phosphate + Orthophosphate (R00762, EC 3.1.3.11). Catalysed by fructose-1,6-bisphosphatase II: C3029_01245, C3029_18385; fructose-1,6-bisphosphatase I: C3029_02860.

Trans-cinnamate degradation, trans-cinnamate => acetyl-CoA (module M00545, complete in this genome):
(1) trans-Cinnamate <=> cis-3-(3-Carboxyethenyl)-3,5-cyclohexadiene-1,2-diol. trans-Cinnamate + Oxygen + NADH + H+ <=> cis-3-(3-Carboxyethenyl)-3,5-cyclohexadiene-1,2-diol + NAD+ (R06783, EC 1.14.12.19). Catalysed by 3-phenylpropionate/trans-cinnamate dioxygenase ferredoxin reductase component: C3029_16800; 3-phenylpropionate/trans-cinnamate dioxygenase subunit alpha: C3029_16780; 3-phenylpropionate/trans-cinnamate dioxygenase subunit beta: C3029_16785; 3-phenylpropionate/trans-cinnamate dioxygenase ferredoxin component: C3029_16790.
(2) cis-3-(3-Carboxyethenyl)-3,5-cyclohexadiene-1,2-diol <=> trans-2,3-Dihydroxycinnamate. cis-3-(3-Carboxyethenyl)-3,5-cyclohexadiene-1,2-diol + NAD+ <=> trans-2,3-Dihydroxycinnamate + NADH + H+ (R06785, EC 1.3.1.87). Catalysed by 2,3-dihydroxy-2,3-dihydrophenylpropionate dehydrogenase: C3029_16795.
(3) From the substrate of step 1: trans-Cinnamate <=> trans-3-Hydroxycinnamate. Reaction R06781. No gene is listed for this step.
(4) trans-3-Hydroxycinnamate <=> trans-2,3-Dihydroxycinnamate. trans-3-Hydroxycinnamate + Oxygen + NADH + H+ <=> trans-2,3-Dihydroxycinnamate + H2O + NAD+ (R06787, EC 1.14.13.127). Catalysed by 3-(3-hydroxy-phenyl)propionate hydroxylase: mhpA (C3029_05340).
(5) trans-2,3-Dihydroxycinnamate <=> 2-Hydroxy-6-ketononatrienedioate. trans-2,3-Dihydroxycinnamate + Oxygen <=> 2-Hydroxy-6-ketononatrienedioate (R06788, EC 1.13.11.16). Catalysed by 2,3-dihydroxyphenylpropionate 1,2-dioxygenase: mhpB (C3029_05345).
(6) 2-Hydroxy-6-ketononatrienedioate <=> 2-Hydroxy-2,4-pentadienoate. 2-Hydroxy-6-ketononatrienedioate + H2O <=> 2-Hydroxy-2,4-pentadienoate + Fumarate (R06789, EC 3.7.1.14). Catalysed by 2-hydroxy-6-oxonona-2,4-dienedioate hydrolase: C3029_05350.
(7) 2-Hydroxy-2,4-pentadienoate <=> 4-Hydroxy-2-oxopentanoate. 2-Hydroxy-2,4-pentadienoate + H2O <=> 4-Hydroxy-2-oxopentanoate (R02601, EC 4.2.1.80). Catalysed by 2-keto-4-pentenoate hydratase: C3029_05355.
(8) 4-Hydroxy-2-oxopentanoate <=> Acetaldehyde. Acetaldehyde + Pyruvate <=> 4-Hydroxy-2-oxopentanoate (R00750, EC 4.1.3.39). Catalysed by 4-hydroxy 2-oxovalerate aldolase: C3029_05365.
(9) Acetaldehyde <=> Acetyl-CoA. Acetaldehyde + CoA + NAD+ <=> Acetyl-CoA + NADH + H+ (R00228, EC 1.2.1.10). Catalysed by aldehyde dehydrogenase: C3029_16335; acetaldehyde dehydrogenase / alcohol dehydrogenase: C3029_10605; acetaldehyde dehydrogenase: C3029_05360.

Siroheme biosynthesis, glutamyl-tRNA => siroheme (module M00846, complete in this genome):
(1) L-Glutamyl-tRNA(Glu) <=> (S)-4-Amino-5-oxopentanoate. Reaction R04109 (hemA), as in step 2 of module M00121.
(2) (S)-4-Amino-5-oxopentanoate <=> 5-Aminolevulinate. Reaction R02272 (C3029_04545), as in step 3 of module M00121.
(3) 5-Aminolevulinate <=> Porphobilinogen. Reaction R00036 (C3029_05425), as in step 4 of module M00121.
(4) Porphobilinogen <=> Hydroxymethylbilane. Reaction R00084 (hemC), as in step 5 of module M00121.
(5) Hydroxymethylbilane <=> Uroporphyrinogen III. Reaction R03165 (hemD), as in step 6 of module M00121.
(6) Uroporphyrinogen III <=> Precorrin 2. 2 S-Adenosyl-L-methionine + Uroporphyrinogen III <=> 2 S-Adenosyl-L-homocysteine + Precorrin 2 (R03194, EC 2.1.1.107). Catalysed by uroporphyrin-III C-methyltransferase / precorrin-2 dehydrogenase / sirohydrochlorin ferrochelatase: cysG (C3029_20850); uroporphyrin-III C-methyltransferase: C3029_00520.
(7) Precorrin 2 <=> Sirohydrochlorin. Precorrin 2 + NAD+ <=> Sirohydrochlorin + NADH + H+ (R03947, EC 1.3.1.76). Catalysed by uroporphyrin-III C-methyltransferase / precorrin-2 dehydrogenase / sirohydrochlorin ferrochelatase: cysG.
(8) Sirohydrochlorin <=> Siroheme. Siroheme + 2 H+ <=> Fe2+ + Sirohydrochlorin (R02864, EC 4.99.1.4). Catalysed by uroporphyrin-III C-methyltransferase / precorrin-2 dehydrogenase / sirohydrochlorin ferrochelatase: cysG.

Ubiquinone biosynthesis, O2-independent, prokaryotes, chorismate (+ polyprenyl-PP) => ubiquinol (module M00989, complete in this genome):
(1) Chorismate <=> 4-Hydroxybenzoate. Reaction R01302 (ubiC), as in step 1 of module M00117.
(2) 4-Hydroxybenzoate + all-trans-Polyprenyl diphosphate <=> 4-Hydroxy-3-polyprenylbenzoate. Reaction R05000 (ubiA), as in step 2 of module M00117.
(3) 4-Hydroxy-3-polyprenylbenzoate <=> 2-Polyprenylphenol. Reaction R04985 (C3029_00805, C3029_15740), as in step 3 of module M00117.
(4) 2-Polyprenylphenol <=> 2-Polyprenyl-6-hydroxyphenol. 2-Polyprenylphenol + Prephenate + Acceptor <=> 2-Polyprenyl-6-hydroxyphenol + Phenylpyruvate + CO2 + Reduced acceptor (R13439, EC 1.97.1.15). Catalysed by 2-(all-trans-polyprenyl)phenol 6-hydroxylase (prephenate) UbiU: C3029_19795; 2-(all-trans-polyprenyl)phenol 6-hydroxylase (prephenate) UbiV: C3029_19800.
(5) 2-Polyprenyl-6-hydroxyphenol <=> 2-Polyprenyl-6-methoxyphenol. Reaction R08769 (C3029_15340), as in step 5 of module M00117.
(6) 2-Polyprenyl-6-methoxyphenol <=> 2-Methoxy-6-all-trans-polyprenyl-1,4-benzoquinol. 2-Polyprenyl-6-methoxyphenol + Prephenate + Acceptor <=> 2-Methoxy-6-all-trans-polyprenyl-1,4-benzoquinol + Phenylpyruvate + CO2 + Reduced acceptor (R13440, EC 1.97.1.15). Catalysed by 2-(all-trans-polyprenyl)phenol 6-hydroxylase (prephenate) UbiU: C3029_19795; 2-(all-trans-polyprenyl)phenol 6-hydroxylase (prephenate) UbiV: C3029_19800.
(7) 2-Methoxy-6-all-trans-polyprenyl-1,4-benzoquinol <=> 5-Methoxy-2-methyl-3-(all-trans-polyprenyl)benzene-1,4-diol. Reaction R09737 (ubiE), as in step 7 of module M00117.
(8) 5-Methoxy-2-methyl-3-(all-trans-polyprenyl)benzene-1,4-diol <=> 3-Demethylubiquinol. 5-Methoxy-2-methyl-3-(all-trans-polyprenyl)benzene-1,4-diol + Prephenate + Acceptor <=> 3-Demethylubiquinol + Phenylpyruvate + CO2 + Reduced acceptor (R13441, EC 1.97.1.15). Catalysed by 2-(all-trans-polyprenyl)phenol 6-hydroxylase (prephenate) UbiU: C3029_19795; 2-(all-trans-polyprenyl)phenol 6-hydroxylase (prephenate) UbiV: C3029_19800.
(9) 3-Demethylubiquinol <=> Ubiquinol. Reaction R12657 (C3029_15340), as in step 9 of module M00117.

PreQ1 biosynthesis, GTP => 7-Aminomethyl-7-deazaguanine (module M00988, complete in this genome):
(1) GTP <=> Formamidopyrimidine nucleoside triphosphate. Reaction R00428 (folE), as in step 1 of module M00126.
(2) Formamidopyrimidine nucleoside triphosphate <=> 2,5-Diaminopyrimidine nucleoside triphosphate. Reaction R05046 (folE), as in step 2 of module M00126.
(3) 2,5-Diaminopyrimidine nucleoside triphosphate <=> 2,5-Diamino-6-(5'-triphosphoryl-3',4'-trihydroxy-2'-oxopentyl)-amino-4-oxopyrimidine. Reaction R05048 (folE), as in step 3 of module M00126.
(4) 2,5-Diamino-6-(5'-triphosphoryl-3',4'-trihydroxy-2'-oxopentyl)-amino-4-oxopyrimidine <=> 7,8-Dihydroneopterin 3'-triphosphate. Reaction R04639 (folE), as in step 4 of module M00126.
(5) 7,8-Dihydroneopterin 3'-triphosphate <=> 6-Carboxy-5,6,7,8-tetrahydropterin. 7,8-Dihydroneopterin 3'-triphosphate + H2O <=> 6-Carboxy-5,6,7,8-tetrahydropterin + Acetaldehyde + Triphosphate (R09959, EC 4.1.2.50). Catalysed by 6-pyruvoyltetrahydropterin/6-carboxytetrahydropterin synthase: C3029_17760.
(6) 6-Carboxy-5,6,7,8-tetrahydropterin <=> 7-Carboxy-7-carbaguanine. 6-Carboxy-5,6,7,8-tetrahydropterin <=> 7-Carboxy-7-carbaguanine + Ammonia (R10002, EC 4.3.99.3). Catalysed by 7-carboxy-7-deazaguanine synthase: C3029_17815.
(7) 7-Carboxy-7-carbaguanine <=> 7-Cyano-7-carbaguanine. 2 ATP + Ammonia + 7-Carboxy-7-carbaguanine <=> 2 AMP + 2 Diphosphate + 7-Cyano-7-carbaguanine (R09978, EC 6.3.4.20). Catalysed by 7-cyano-7-deazaguanine synthase: C3029_05825.
(8) 7-Cyano-7-carbaguanine <=> 7-Aminomethyl-7-carbaguanine. 7-Aminomethyl-7-carbaguanine + 2 NADP+ <=> 7-Cyano-7-carbaguanine + 2 NADPH + 2 H+ (R07605, EC 1.7.1.13). Catalysed by 7-cyano-7-deazaguanine reductase: queF (C3029_17910).

Methylcitrate cycle (module M00982, complete in this genome):
(1) Oxaloacetate + Propanoyl-CoA <=> 2-Methylcitrate. 2-Methylcitrate + CoA <=> Propanoyl-CoA + Oxaloacetate + H2O (R00931, EC 2.3.3.5). Catalysed by 2-methylcitrate synthase: C3029_05260.
(2) 2-Methylcitrate <=> 2-Methyl-trans-aconitate. Reaction R11263. No gene is listed for this step.
(3) 2-Methyl-trans-aconitate <=> (Z)-But-2-ene-1,2,3-tricarboxylate. Reaction R11264. No gene is listed for this step.
  Alternative to steps 2-3: 2-Methylcitrate <=> (Z)-But-2-ene-1,2,3-tricarboxylate. 2-Methylcitrate <=> (Z)-But-2-ene-1,2,3-tricarboxylate + H2O (R04424, EC 4.2.1.79). Catalysed by 2-methylcitrate dehydratase: prpD (C3029_05265).
(4) (Z)-But-2-ene-1,2,3-tricarboxylate <=> (2S,3R)-3-Hydroxybutane-1,2,3-tricarboxylate. (2S,3R)-3-Hydroxybutane-1,2,3-tricarboxylate <=> (Z)-But-2-ene-1,2,3-tricarboxylate + H2O (R04425, EC 4.2.1.99). Catalysed by aconitate hydratase 2 / 2-methylisocitrate dehydratase: C3029_04340; aconitate hydratase A / 2-methylisocitrate dehydratase: C3029_10815.
(5) (2S,3R)-3-Hydroxybutane-1,2,3-tricarboxylate <=> Succinate. (2S,3R)-3-Hydroxybutane-1,2,3-tricarboxylate <=> Pyruvate + Succinate (R00409, EC 4.1.3.30). Catalysed by isocitrate/methylisocitrate lyase: C3029_01710; methylisocitrate lyase: prpB (C3029_05255).
(6) Succinate <=> Fumarate. Reaction R02164 (sdhA, sdhB, sdhC, sdhD, C3029_02470, C3029_02465, C3029_02460, C3029_02455), as in step 8 of module M00009.
(7) Fumarate <=> (S)-Malate. Reaction R01082 (C3029_12740, C3029_02285, C3029_12410, fumC, C3029_18390), as in step 9 of module M00009.
(8) (S)-Malate <=> Oxaloacetate. Reaction R00342 (C3029_20165), as in step 10 of module M00009. Alternatively: Reaction R00361 (C3029_15240), as in step 10 of module M00009.

Shikimate pathway, phosphoenolpyruvate + erythrose-4P => chorismate (module M00022, complete in this genome):
(1) Phosphoenolpyruvate + D-Erythrose 4-phosphate <=> 2-Dehydro-3-deoxy-D-arabino-heptonate 7-phosphate. Phosphoenolpyruvate + D-Erythrose 4-phosphate + H2O <=> 2-Dehydro-3-deoxy-D-arabino-heptonate 7-phosphate + Orthophosphate (R01826, EC 2.5.1.54). Catalysed by 3-deoxy-7-phosphoheptulonate synthase: C3029_07440, C3029_12900, C3029_17125.
(2) 2-Dehydro-3-deoxy-D-arabino-heptonate 7-phosphate <=> 3-Dehydroquinate. 2-Dehydro-3-deoxy-D-arabino-heptonate 7-phosphate <=> 3-Dehydroquinate + Orthophosphate (R03083, EC 4.2.3.4). Catalysed by 3-dehydroquinate synthase: aroB (C3029_20960).
(3) 3-Dehydroquinate <=> 3-Dehydroshikimate. 3-Dehydroquinate <=> 3-Dehydroshikimate + H2O (R03084, EC 4.2.1.10). Catalysed by 3-dehydroquinate dehydratase I: C3029_12835.
(4) 3-Dehydroshikimate <=> Shikimate. Shikimate + NADP+ <=> 3-Dehydroshikimate + NADPH + H+ (R02413, EC 1.1.1.25, 1.1.1.282). Catalysed by shikimate dehydrogenase: C3029_20405; quinate/shikimate dehydrogenase: C3029_12830.
(5) Shikimate <=> Shikimate 3-phosphate. ATP + Shikimate <=> ADP + Shikimate 3-phosphate (R02412, EC 2.7.1.71). Catalysed by shikimate kinase: aroL (C3029_05510), aroK (C3029_20965).
(6) Shikimate 3-phosphate <=> 5-O-(1-Carboxyvinyl)-3-phosphoshikimate. Phosphoenolpyruvate + Shikimate 3-phosphate <=> Orthophosphate + 5-O-(1-Carboxyvinyl)-3-phosphoshikimate (R03460, EC 2.5.1.19). Catalysed by 3-phosphoshikimate 1-carboxyvinyltransferase: C3029_08950.
(7) 5-O-(1-Carboxyvinyl)-3-phosphoshikimate <=> Chorismate. 5-O-(1-Carboxyvinyl)-3-phosphoshikimate <=> Chorismate + Orthophosphate (R01714, EC 4.2.3.5). Catalysed by chorismate synthase: C3029_15830.

Pyridoxal phosphate biosynthesis, erythrose-4P => pyridoxal-P (module M00124, complete in this genome):
(1) D-Erythrose 4-phosphate <=> 4-Phospho-D-erythronate. D-Erythrose 4-phosphate + NAD+ + H2O <=> 4-Phospho-D-erythronate + NADH + H+ (R01825, EC 1.2.1.72). Catalysed by D-erythrose 4-phosphate dehydrogenase: gapA (C3029_18400).
(2) 4-Phospho-D-erythronate <=> 2-Oxo-3-hydroxy-4-phosphobutanoate. 4-Phospho-D-erythronate + NAD+ <=> 2-Oxo-3-hydroxy-4-phosphobutanoate + NADH + H+ (R04210, EC 1.1.1.290). Catalysed by erythronate-4-phosphate dehydrogenase: C3029_15785.
(3) 2-Oxo-3-hydroxy-4-phosphobutanoate <=> O-Phospho-4-hydroxy-L-threonine. O-Phospho-4-hydroxy-L-threonine + 2-Oxoglutarate <=> 2-Oxo-3-hydroxy-4-phosphobutanoate + L-Glutamate (R05085, EC 2.6.1.52). Catalysed by phosphoserine aminotransferase: C3029_08945.
(4) O-Phospho-4-hydroxy-L-threonine <=> 2-Amino-3-oxo-4-phosphonooxybutyrate. O-Phospho-4-hydroxy-L-threonine + NAD+ <=> 2-Amino-3-oxo-4-phosphonooxybutyrate + NADH + H+ (R05681, EC 1.1.1.262). Catalysed by 4-hydroxythreonine-4-phosphate dehydrogenase: pdxA (C3029_04015).
(5) 2-Amino-3-oxo-4-phosphonooxybutyrate <=> 3-Amino-2-oxopropyl phosphate. 2-Amino-3-oxo-4-phosphonooxybutyrate <=> 3-Amino-2-oxopropyl phosphate + CO2 (R07406, EC 1.1.1.262). Catalysed by 4-hydroxythreonine-4-phosphate dehydrogenase: pdxA.
(6) 3-Amino-2-oxopropyl phosphate <=> Pyridoxine phosphate. 3-Amino-2-oxopropyl phosphate + 1-Deoxy-D-xylulose 5-phosphate <=> Pyridoxine phosphate + Orthophosphate + 2 H2O (R05838, EC 2.6.99.2). Catalysed by pyridoxine 5-phosphate synthase: C3029_16930.
(7) Pyridoxine phosphate <=> Pyridoxal phosphate. Pyridoxine phosphate + Oxygen <=> Hydrogen peroxide + Pyridoxal phosphate (R00278, EC 1.4.3.5). Catalysed by pyridoxamine 5'-phosphate oxidase: C3029_12550.

Lysine degradation, bacteria, L-lysine => succinate (module M00956, complete in this genome):
(1) L-Lysine <=> Cadaverine. L-Lysine <=> Cadaverine + CO2 (R00462, EC 4.1.1.18). Catalysed by lysine decarboxylase: C3029_02345, C3029_04700.
(2) Cadaverine <=> 5-Aminopentanal. Cadaverine + 2-Oxoglutarate <=> 5-Aminopentanal + L-Glutamate (R12214, EC 2.6.1.82). Catalysed by putrescine aminotransferase: C3029_19370.
(3) 5-Aminopentanal <=> 5-Aminopentanoate. 5-Aminopentanal + NAD+ + H2O <=> 5-Aminopentanoate + NADH + H+ (R12215, EC 1.2.1.19). Catalysed by aminobutyraldehyde dehydrogenase: C3029_11585.
(4) 5-Aminopentanoate <=> 5-Oxopentanoate. 5-Aminopentanoate + 2-Oxoglutarate <=> 5-Oxopentanoate + L-Glutamate (R02274, EC 2.6.1.48). Catalysed by 4-aminobutyrate aminotransferase / (S)-3-amino-2-methylpropionate transaminase / 5-aminovalerate transaminase: C3029_17270.
(5) 5-Oxopentanoate <=> Glutarate. 5-Oxopentanoate + NAD+ + H2O <=> Glutarate + NADH + H+ (R02401, EC 1.2.1.20). Catalysed by succinate-semialdehyde dehydrogenase / glutarate-semialdehyde dehydrogenase: gabD (C3029_17265).
(6) Glutarate + 2-Oxoglutarate <=> (S)-2-Hydroxyglutarate + Succinate. Glutarate + 2-Oxoglutarate + Oxygen <=> (S)-2-Hydroxyglutarate + Succinate + CO2 (R12216, EC 1.14.11.64). Catalysed by glutarate dioxygenase: C3029_17255.
(7) (S)-2-Hydroxyglutarate <=> 2-Oxoglutarate. (S)-2-Hydroxyglutarate + Quinone <=> 2-Oxoglutarate + Hydroquinone (R12217, EC 1.1.5.13). Catalysed by (S)-2-hydroxyglutarate dehydrogenase: C3029_17260.

UDP-MurNAc biosynthesis, Fru-6P => UDP-MurNAc (module M00995, complete in this genome):
(1) D-Fructose 6-phosphate <=> D-Glucosamine 6-phosphate. L-Glutamine + D-Fructose 6-phosphate <=> L-Glutamate + D-Glucosamine 6-phosphate (R00768, EC 2.6.1.16). Catalysed by glutamine---fructose-6-phosphate transaminase (isomerizing): C3029_00140.
(2) D-Glucosamine 6-phosphate <=> alpha-D-Glucosamine 1-phosphate. alpha-D-Glucosamine 1-phosphate <=> D-Glucosamine 6-phosphate (R02060, EC 5.4.2.10). Catalysed by phosphoglucosamine mutase: glmM (C3029_19890).
(3) alpha-D-Glucosamine 1-phosphate <=> N-Acetyl-alpha-D-glucosamine 1-phosphate. Acetyl-CoA + alpha-D-Glucosamine 1-phosphate <=> CoA + N-Acetyl-alpha-D-glucosamine 1-phosphate (R05332, EC 2.3.1.157). Catalysed by bifunctional UDP-N-acetylglucosamine pyrophosphorylase / glucosamine-1-phosphate N-acetyltransferase: glmU (C3029_00145).
(4) N-Acetyl-alpha-D-glucosamine 1-phosphate <=> UDP-N-acetyl-alpha-D-glucosamine. UTP + N-Acetyl-alpha-D-glucosamine 1-phosphate <=> Diphosphate + UDP-N-acetyl-alpha-D-glucosamine (R00416, EC 2.7.7.23). Catalysed by bifunctional UDP-N-acetylglucosamine pyrophosphorylase / glucosamine-1-phosphate N-acetyltransferase: glmU.
(5) UDP-N-acetyl-alpha-D-glucosamine <=> UDP-N-acetyl-3-(1-carboxyvinyl)-D-glucosamine. Phosphoenolpyruvate + UDP-N-acetyl-alpha-D-glucosamine <=> UDP-N-acetyl-3-(1-carboxyvinyl)-D-glucosamine + Orthophosphate (R00660, EC 2.5.1.7). Catalysed by UDP-N-acetylglucosamine 1-carboxyvinyltransferase: C3029_19955.
(6) UDP-N-acetyl-3-(1-carboxyvinyl)-D-glucosamine <=> UDP-N-acetylmuramate. UDP-N-acetylmuramate + NAD+ <=> UDP-N-acetyl-3-(1-carboxyvinyl)-D-glucosamine + NADH + H+ (R03191, EC 1.3.1.98). Catalysed by UDP-N-acetylmuramate dehydrogenase: murB (C3029_01490). Alternatively: UDP-N-acetylmuramate + NADP+ <=> UDP-N-acetyl-3-(1-carboxyvinyl)-D-glucosamine + NADPH + H+ (R03192, EC 1.3.1.98). Catalysed by UDP-N-acetylmuramate dehydrogenase: murB.

Tryptophan biosynthesis, chorismate => tryptophan (module M00023, complete in this genome):
(1) Chorismate <=> Anthranilate. Chorismate + Ammonia <=> Anthranilate + Pyruvate + H2O (R00985, EC 4.1.3.27). Catalysed by anthranilate synthase component I: C3029_10725; anthranilate synthase/phosphoribosyltransferase: C3029_10720. Alternatively: Chorismate + L-Glutamine <=> Anthranilate + Pyruvate + L-Glutamate (R00986, EC 4.1.3.27). Catalysed by anthranilate synthase component I: C3029_10725; anthranilate synthase/phosphoribosyltransferase: C3029_10720.
(2) Anthranilate <=> N-(5-Phospho-D-ribosyl)anthranilate. N-(5-Phospho-D-ribosyl)anthranilate + Diphosphate <=> Anthranilate + 5-Phospho-alpha-D-ribose 1-diphosphate (R01073, EC 2.4.2.18). Catalysed by anthranilate synthase/phosphoribosyltransferase: C3029_10720.
(3) N-(5-Phospho-D-ribosyl)anthranilate <=> 1-(2-Carboxyphenylamino)-1-deoxy-D-ribulose 5-phosphate (R03509, EC 5.3.1.24). Catalysed by indole-3-glycerol phosphate synthase / phosphoribosylanthranilate isomerase: C3029_10715.
(4) 1-(2-Carboxyphenylamino)-1-deoxy-D-ribulose 5-phosphate <=> Indoleglycerol phosphate. 1-(2-Carboxyphenylamino)-1-deoxy-D-ribulose 5-phosphate <=> Indoleglycerol phosphate + CO2 + H2O (R03508, EC 4.1.1.48). Catalysed by indole-3-glycerol phosphate synthase / phosphoribosylanthranilate isomerase: C3029_10715.
(5) Indoleglycerol phosphate <=> L-Tryptophan. L-Serine + Indoleglycerol phosphate <=> L-Tryptophan + D-Glyceraldehyde 3-phosphate + H2O (R02722, EC 4.2.1.20). Catalysed by tryptophan synthase alpha chain: C3029_10705; tryptophan synthase beta chain: C3029_10710.

De novo pyrimidine biosynthesis, glutamine (+ PRPP) => UMP (module M00051, complete in this genome):
(1) L-Glutamine <=> Carbamoyl phosphate. 2 ATP + L-Glutamine + HCO3- + H2O <=> 2 ADP + Orthophosphate + L-Glutamate + Carbamoyl phosphate (R00575, EC 6.3.5.5). Catalysed by carbamoyl-phosphate synthase large subunit: carB (C3029_03915); carbamoyl-phosphate synthase small subunit: C3029_03910.
